Tdel_harm (saranicolesousa/S4WC): Purine metabolism
Organism: an organism or community that the file does not name
54 reactions and 35 genes.
The model file names no subsystems; reactions are grouped by the subsystem or pathway that their identifiers have in BiGG, VMH, KEGG or MetaCyc, so a group may be only a fragment of its pathway.

1. 5-phosphoribosylamine:diphosphate phospho-D-ribosyltransferase (glutamate-amidating) (2.4.2.14) (UF01125_C)
   L-glutamine zwitterion + H2O + 5-O-phosphonato-alpha-D-ribofuranosyl diphosphate(5-) => L-glutamate + diphosphate(3-) + 5-phospho-beta-D-ribosylaminium(1-)  (cytosol)
   Genes: CCE93411

2. ATP:sulfate adenylyltransferase (2.7.7.4) (UF01476_C)
   ATP(4-) + H+ + sulfate <=> 5'-adenylyl sulfate(2-) + diphosphate(3-)  (cytosol)
   Genes: CCE92719

3. ATP:adenylylsulfate 3'-phosphotransferase (2.7.1.25) (UF01322_C)
   5'-adenylyl sulfate(2-) + ATP(4-) => ADP(3-) + H+ + 3'-phosphonato-5'-adenylyl sulfate(4-)  (cytosol)
   Genes: CCE89618

4. 2'-Deoxyadenosine 5'-diphosphate:oxidized-thioredoxin 2'-oxidoreductase (1.17.4.1) (UF00455_C)
   ADP(3-) + reduced thioredoxin => dADP(3-) + H2O + oxidized thioredoxin  (cytosol)
   Genes: CCE89892 or CCE94047

5. dATP:pyruvate 2-O-phosphotransferase (2.7.1.40) (UF01340_C)
   dADP(3-) + H+ + phosphonatoenolpyruvate => dATP(4-) + pyruvate  (cytosol)
   Genes: CCE94265

6. ATP:dADP phosphotransferase (2.7.4.6) (UF01456_C)
   ATP(4-) + dADP(3-) <=> ADP(3-) + dATP(4-)  (cytosol)
   Genes: CCE90828

7. ATP:adenosine 5'-phosphotransferase (2.7.1.20|2.7.1.74) (UF01315_C)
   adenosine + ATP(4-) <=> ADP(3-) + AMP(2-) + H+  (cytosol)
   Genes: CCE93931

8. ATP:ADP phosphotransferase (2.7.4.6) (UF01447_CM)
   ADP(3-) [cytosol] + ATP(4-) [mitochondrion] + H+ [mitochondrion] => ADP(3-) [mitochondrion] + ATP(4-) [cytosol] + H+ [mitochondrion]
   Genes: CCE90828

9. ATP:AMP phosphotransferase (2.7.4.3) (UF01424_C)
   AMP(2-) + ATP(4-) => 2 ADP(3-)  (cytosol)
   Genes: CCE89460 or CCE90324

10. ATP:GDP phosphotransferase (2.7.4.6) (UF01448_C)
   ATP(4-) + GDP(3-) <=> ADP(3-) + GTP(4-)  (cytosol)
   Genes: CCE90828

11. ATP:dGDP phosphotransferase (2.7.4.6) (UF01453_C)
   ATP(4-) + dGDP(3-) <=> ADP(3-) + dGTP(4-)  (cytosol)
   Genes: CCE90828

12. ATP:IDP phosphotransferase (2.7.4.6) (UF01457_C)
   ATP(4-) + IDP(3-) <=> ADP(3-) + ITP(4-)  (cytosol)
   Genes: CCE90828

13. ADP phosphohydrolase (3.6.1.5) (UF01839_C)
   ADP(3-) + H2O => AMP(2-) + H+ + phosphate  (cytosol)
   Genes: CCE94171

14. AMP aminohydrolase (3.5.4.6|3.5.4.17) (UF01807_C)
   AMP(2-) + H+ + H2O => ammonium + IMP(2-)  (cytosol)
   Genes: CCE91753

15. IMP:NAD+ oxidoreductase (1.1.1.205) (UF00077_C)
   H2O + IMP(2-) + NAD(1-) => H+ + NADH(2-) + 5'-xanthylate(2-)  (cytosol)
   Genes: CCE92266 or CCE93041

16. Xanthosine-5'-phosphate:ammonia ligase (AMP-forming) (6.3.5.2) (UF02382_C)
   ATP(4-) + ammonium + 5'-xanthylate(2-) => AMP(2-) + GMP(2-) + 2 H+ + diphosphate(3-)  (cytosol)
   Genes: CCE90505

17. N6-(1.2-dicarboxyethyl)AMP AMP-lyase (fumarate-forming) (4.3.2.2) (UF02137_C)
   N(6)-(1,2-dicarboxylatoethyl)-AMP(4-) <=> AMP(2-) + fumarate(2-)  (cytosol)
   Genes: CCE92419

18. 1-(5'-Phosphoribosyl)-5-amino-4-(N-succinocarboxamide)-imidazole AMP-lyase (4.3.2.2) (UF02138_C)
   (S)-2-[5-Amino-1-(5-phospho-D-ribosyl)imidazole-4-carboxamido]succinate <=> 5-amino-1-(5-phospho-D-ribosyl)imidazole-4-carboxamide(2-) + fumarate(2-)  (cytosol)
   Genes: CCE92419

19. 10-Formyltetrahydrofolate:5'-phosphoribosyl-5-amino-4-imidazolecarboxamide formyltransferase (2.1.2.3) (UF00856_C)
   10-formyltetrahydrofolate(2-) + 5-amino-1-(5-phospho-D-ribosyl)imidazole-4-carboxamide(2-) <=> 5-formamido-1-(5-phospho-D-ribosyl)imidazole-4-carboxamide(2-) + (6S)-5,6,7,8-tetrahydrofolate  (cytosol)
   Genes: CCE89524

20. IMP 1,2-hydrolase (decyclizing) (2.1.2.3|3.5.4.10) (UF01794_C)
   5-formamido-1-(5-phospho-D-ribosyl)imidazole-4-carboxamide(2-) <=> H2O + IMP(2-)  (cytosol)
   Genes: CCE89524

21. inosine 5'-monophosphate phosphohydrolase (3.1.3.5) (UF01645_C), EC 3.1.3.99
   H2O + IMP(2-) => inosine + phosphate  (cytosol)
   Genes: CCE89697

22. IMP:L-aspartate ligase (GDP-forming) (6.3.4.4) (UF02379_C)
   L-aspartate + GTP(4-) + IMP(2-) => N(6)-(1,2-dicarboxylatoethyl)-AMP(4-) + GDP(3-) + 2 H+ + phosphate  (cytosol)
   Genes: CCE89398

23. 2'-Deoxyguanosine 5'-diphosphate:oxidized-thioredoxin 2'-oxidoreductase (1.17.4.1) (UF00456_C)
   GDP(3-) + reduced thioredoxin => dGDP(3-) + H2O + oxidized thioredoxin  (cytosol)
   Genes: CCE89892 or CCE94047

24. dGTP:pyruvate 2-O-phosphotransferase (2.7.1.40) (UF01342_C)
   dGDP(3-) + H+ + phosphonatoenolpyruvate => dGTP(4-) + pyruvate  (cytosol)
   Genes: CCE94265

25. GDP phosphohydrolase (3.6.1.5|3.6.1.6|3.6.1.42) (UF01845_C)
   dGDP(3-) + H2O => dGMP(2-) + H+ + phosphate  (cytosol)
   Genes: CCE91143

26. ATP:dGMP phosphotransferase (2.7.4.8|2.7.4.12) (UF01460_C)
   ATP(4-) + dGMP(2-) => ADP(3-) + dGDP(3-)  (cytosol)
   Genes: CCE89769

27. GTP:pyruvate 2-O-phosphotransferase (2.7.1.40) (UF01343_C)
   GDP(3-) + H+ + phosphonatoenolpyruvate => GTP(4-) + pyruvate  (cytosol)
   Genes: CCE94265

28. ATP:GMP phosphotransferase (2.7.4.8) (UF01459_C)
   ATP(4-) + GMP(2-) => ADP(3-) + GDP(3-)  (cytosol)
   Genes: CCE89769

29. Xanthosine-5'-phosphate:L-glutamine amido-ligase (AMP-forming) (6.3.5.2) (UF02383_C)
   ATP(4-) + L-glutamine zwitterion + H2O + 5'-xanthylate(2-) => AMP(2-) + L-glutamate + GMP(2-) + 2 H+ + diphosphate(3-)  (cytosol)
   Genes: CCE90505

30. ITP phosphohydrolase (3.6.1.5) (UF01840_C)
   H2O + ITP(4-) => H+ + IDP(3-) + phosphate  (cytosol)
   Genes: CCE94171

31. ATP:dAMP phosphotransferase (2.7.4.3|2.7.4.11) (UF01426_C)
   ATP(4-) + dAMP(2-) => ADP(3-) + dADP(3-)  (cytosol)
   Genes: CCE89460 or CCE90324

32. APS:ATP adenylyltransferase (2.7.7.53) (UF01481_C)
   5'-adenylyl sulfate(2-) + ATP(4-) => P(1),P(4)-bis(5'-adenosyl) tetraphosphate(4-) + sulfate  (cytosol)
   Genes: CCE93720

33. P1.P4-bis(5'-adenosyl)-tetraphosphate nucleotidebisphosphohydrolase (3.6.1.41) (UF01836_C), EC 3.6.1.29
   P(1),P(4)-bis(5'-adenosyl) tetraphosphate(4-) + H2O => 2 ADP(3-) + 2 H+  (cytosol)
   Genes: CCE92544

34. 1-(5-phospho-D-ribosyl)-5-amino-4-imidazolecarboxylate carboxy-lyase (4.1.1.21) (UF01886_C)
   5-amino-1-(5-phosphonato-D-ribosyl)imidazol-3-ium + ATP(4-) + CO2 + H2O => 5-amino-1-(5-phosphonato-D-ribosyl)imidazolium-4-carboxylate(2-) + ADP(3-) + 2 H+ + phosphate  (cytosol)
   Genes: CCE91830

35. phosphoribosylaminoimidazole carboxylase (4.1.1.21) (UF01885_C)
   5-amino-1-(5-phosphonato-D-ribosyl)imidazol-3-ium + CO2 <=> 5-amino-1-(5-phosphonato-D-ribosyl)imidazolium-4-carboxylate(2-) + H+  (cytosol)
   Genes: CCE91830

36. 1-(5-Phosphoribosyl)-5-amino-4-carboxyimidazole:L-aspartate ligase (ADP-forming) (6.3.2.6) (UF02369_C)
   5-amino-1-(5-phosphonato-D-ribosyl)imidazolium-4-carboxylate(2-) + L-aspartate + ATP(4-) => (S)-2-[5-Amino-1-(5-phospho-D-ribosyl)imidazole-4-carboxamido]succinate + ADP(3-) + 2 H+ + phosphate  (cytosol)
   Genes: CCE92028

37. ATP diphosphate-lyase (cyclizing; 3'.5'-cyclic-AMP-forming) (4.6.1.1) (UF02152_C)
   ATP(4-) => 3',5'-cyclic AMP(1-) + diphosphate(3-)  (cytosol)
   Genes: CCE92666

38. adenosine 3'.5'-phosphate 5'-nucleotidohydrolase (3.1.4.17|3.1.4.53) (UF01700_C)
   3',5'-cyclic AMP(1-) + H2O => AMP(2-) + H+  (cytosol)
   Genes: CCE94284

39. phosphoribosylformylglycinamidine cyclo-ligase (6.3.3.1) (UF02370_C)
   ATP(4-) + 2-formamido-N(1)-(5-phospho-D-ribosyl)acetamidine => ADP(3-) + 5-amino-1-(5-phosphonato-D-ribosyl)imidazol-3-ium + 2 H+ + phosphate  (cytosol)
   Genes: CCE91502

40. 5-Phospho-D-ribosylamine:glycine ligase (ADP-forming) (6.3.4.13) (UF02374_C)
   ATP(4-) + glycine zwitterion + 5-phospho-beta-D-ribosylaminium(1-) => ADP(3-) + N(1)-(5-phospho-D-ribosyl)glycinamide(1-) + H+ + phosphate  (cytosol)
   Genes: CCE91502

41. 10-formyltetrahydrofolate:5'-phosphoribosylglycinamide formyltransferase (2.1.2.2) (UF00855_C)
   10-formyltetrahydrofolate(2-) + N(1)-(5-phospho-D-ribosyl)glycinamide(1-) => N(2)-formyl-N(1)-(5-phospho-D-ribosyl)glycinamide(2-) + H+ + (6S)-5,6,7,8-tetrahydrofolate  (cytosol)
   Genes: CCE89704

42. 5'-Phosphoribosylformylglycinamide:L-glutamine amido-ligase (ADP-forming) (6.3.5.3) (UF02384_C)
   ATP(4-) + N(2)-formyl-N(1)-(5-phospho-D-ribosyl)glycinamide(2-) + L-glutamine zwitterion + H2O => ADP(3-) + 2-formamido-N(1)-(5-phospho-D-ribosyl)acetamidine + L-glutamate + phosphate  (cytosol)
   Genes: CCE92410

43. ATP:AMP phosphotransferase (2.7.4.3) (UF01424_M)
   AMP(2-) + ATP(4-) => 2 ADP(3-)  (mitochondrion)
   Genes: CCE89460 or CCE90324

44. Deoxyadenosine:orthophosphate ribosyltransferase (2.4.2.1) (UF01117_C)
   2'-deoxyadenosine + phosphate => 2-deoxy-alpha-D-ribose 1-phosphate(2-) + adenine  (cytosol)
   Genes: CCE91098

45. AMP:diphosphate phospho-D-ribosyltransferase (2.4.2.7|2.4.2.8) (UF01134_C)
   adenine + 5-O-phosphonato-alpha-D-ribofuranosyl diphosphate(5-) => AMP(2-) + diphosphate(3-)  (cytosol)
   Genes: CCE89687

46. guanosine:phosphate D-ribosyltransferase (2.4.2.1|2.4.2.15) (UF01119_C)
   guanosine + phosphate => guanine + alpha-D-ribose 1-phosphate(2-)  (cytosol)
   Genes: CCE91098

47. GMP:diphosphate 5-phospho-D-ribosyltransferase (2.4.2.7|2.4.2.8|2.4.2.22) (UF01135_C)
   guanine + 5-O-phosphonato-alpha-D-ribofuranosyl diphosphate(5-) => GMP(2-) + diphosphate(3-)  (cytosol)
   Genes: CCE89687

48. Guanine aminohydrolase (3.5.4.3) (UF01802_C)
   guanine + H2O + H+ => ammonium + 9H-xanthine  (cytosol)
   Genes: CCE92298

49. Deoxyguanosine:orthophosphate ribosyltransferase (2.4.2.1|2.4.2.4) (UF01121_C)
   2'-deoxyguanosine + phosphate => 2-deoxy-alpha-D-ribose 1-phosphate(2-) + guanine  (cytosol)
   Genes: CCE91098

50. Deoxyinosine:orthophosphate ribosyltransferase (2.4.2.1|2.4.2.4) (UF01122_C)
   2'-deoxyinosine + phosphate => hypoxanthine + 2-deoxy-alpha-D-ribose 1-phosphate(2-)  (cytosol)
   Genes: CCE91098

51. IMP:diphosphate phospho-D-ribosyltransferase (2.4.2.8) (UF01136_C)
   hypoxanthine + 5-O-phosphonato-alpha-D-ribofuranosyl diphosphate(5-) => IMP(2-) + diphosphate(3-)  (cytosol)
   Genes: CCE89687

52. (S)-allantoin amidohydrolase (3.5.2.5) (UF01786_C)
   allantoin + H2O => allantoate + H+  (cytosol)
   Genes: CCE92025

53. Allantoate amidinohydrolase (3.5.3.4) (UF01790_C)
   allantoate + H2O => (-)-ureidoglycolate + Urea  (cytosol)
   Genes: CCE91647

54. (S)-ureidoglycolate urea-lyase (glyoxylate-forming) (4.3.2.3) (UF02139_C)
   (-)-ureidoglycolate => glyoxylate + Urea  (cytosol)
   Genes: CCE91647